Starch and sucrose metabolism in Gardnerella vaginalis
Subsystem of 2702.191 (emmamglass/PATHGENN), a genome-scale metabolic model of Gardnerella vaginalis. It holds 10 reactions and 17 genes.
The model file names no subsystems; reactions are grouped by the subsystem or pathway that their identifiers have in BiGG, VMH, KEGG or MetaCyc, so a group may be only a fragment of its pathway.
Gene identifiers with a prefix, such as gvg:HMPREF0421_20237, appear to be sequence matches in KEGG and can belong to other species.

1. 1,4-alpha-D-Glucan:orthophosphate alpha-D-glucosyltransferase (rxn31426_c), EC 2.4.1.1
   Glucose-1-phosphate + Amylose <-> Phosphate + Starch  (cytosol)
   Genes: gvg:HMPREF0421_20237 or gvg:HMPREF0421_21227 or gvg:HMPREF0421_21288 or gvh:HMPREF9231_1311 or gvh:HMPREF9231_0024

2. R06088 (rxn28256_c), EC 3.2.1.20, 3.2.1.26, 3.2.1.48
   H2O + Sucrose <-> FRUCTOSE + ALPHA-D-GLUCOSE  (cytosol)
   Genes: bfr:BF1397 or aft:BBF96_01660 or ane:AN27039_2097

3. maltose glucohydrolase (rxn32595_c), EC 3.2.1.20
   Maltose + H2O <-> 2 ALPHA-D-GLUCOSE  (cytosol)
   Genes: bfr:BF1397 or aft:BBF96_01660 or ane:AN27039_2097

4. Isomaltose 6-alpha-D-glucanohydrolase (rxn15233_c), EC 3.2.1.10
   Brachiose + H2O <-> beta-D-Glucose + ALPHA-D-GLUCOSE  (cytosol)
   Genes: gvg:HMPREF0421_20204

5. Cellobiose Glucohydrolase (rxn33580_c), EC 3.2.1.21
   CELB + H2O <-> 2 beta-D-Glucose  (cytosol)
   Genes: now:GBF35_11770 or noa:BKM31_32915

6. Maltose:phosphate 1-beta-D-glucosyltransferase (rxn15222_c), EC 2.4.1.8
   beta-D-Glucose 1-phosphate + ALPHA-D-GLUCOSE -> Phosphate + Maltose  (cytosol)
   Genes: cale:FDN13_04460

7. Maltose alpha-D-glucosylmutase (rxn15226_c), EC 5.4.99.16
   Maltose <-> TRHL  (cytosol)
   Genes: gvh:HMPREF9231_1307

8. Hexokinase (rxn38344_c), EC 2.7.1.1, 2.7.1.4
   ATP + FRUCTOSE <-> ADP + H+ + 6-O-phosphonato-beta-D-fructofuranose  (cytosol)
   Genes: gvh:HMPREF9231_0350

9. beta-D-Glucose 1-phosphate 1,6-phosphomutase (rxn01967_c), EC 5.4.2.6
   beta-D-Glucose 1-phosphate <-> beta-D-Glucose 6-phosphate  (cytosol)
   Genes: aarg:Aargi30884_05980 or mbu:Mbur_1556 or gvg:HMPREF0421_21248

10. D-Glucoside glucohydrolase (rxn06403_c), EC 3.2.1.21
   D-Glucoside + H2O <-> ROH + D-Glucose  (cytosol)
   Genes: now:GBF35_11770 or noa:BKM31_32915